# Amino sugar and nucleotide sugar metabolism - Colwellia sp. MT41
KEGG pathway com00520
Organism: Colwellia sp. MT41 (Prokaryotes > Bacteria > other Gammaproteobacteria > Colwellia)
The steps and any description are KEGG's general ones. This genome's genes are matched to them by orthology.
Class: Metabolism > Glycan biosynthesis and metabolism

UDP-MurNAc biosynthesis, Fru-6P => UDP-MurNAc (module M00995, complete in this genome):
1. D-Fructose 6-phosphate => D-Glucosamine 6-phosphate. L-Glutamine + D-Fructose 6-phosphate <=> L-Glutamate + D-Glucosamine 6-phosphate (R00768, EC 2.6.1.16). Catalysed by glutamine---fructose-6-phosphate transaminase (isomerizing): CMT41_06470, CMT41_17820.
2. D-Glucosamine 6-phosphate <=> alpha-D-Glucosamine 1-phosphate. alpha-D-Glucosamine 1-phosphate <=> D-Glucosamine 6-phosphate (R02060, EC 5.4.2.10). Catalysed by phosphoglucosamine mutase: glmM (CMT41_11725).
3. alpha-D-Glucosamine 1-phosphate => N-Acetyl-alpha-D-glucosamine 1-phosphate. Acetyl-CoA + alpha-D-Glucosamine 1-phosphate <=> CoA + N-Acetyl-alpha-D-glucosamine 1-phosphate (R05332, EC 2.3.1.157). Catalysed by bifunctional UDP-N-acetylglucosamine pyrophosphorylase / glucosamine-1-phosphate N-acetyltransferase: glmU (CMT41_17830).
4. N-Acetyl-alpha-D-glucosamine 1-phosphate => UDP-N-acetyl-alpha-D-glucosamine. UTP + N-Acetyl-alpha-D-glucosamine 1-phosphate <=> Diphosphate + UDP-N-acetyl-alpha-D-glucosamine (R00416, EC 2.7.7.23). Catalysed by bifunctional UDP-N-acetylglucosamine pyrophosphorylase / glucosamine-1-phosphate N-acetyltransferase: glmU.
5. UDP-N-acetyl-alpha-D-glucosamine => UDP-N-acetyl-3-(1-carboxyvinyl)-D-glucosamine. Phosphoenolpyruvate + UDP-N-acetyl-alpha-D-glucosamine <=> UDP-N-acetyl-3-(1-carboxyvinyl)-D-glucosamine + Orthophosphate (R00660, EC 2.5.1.7). Catalysed by UDP-N-acetylglucosamine 1-carboxyvinyltransferase: CMT41_15840.
6. UDP-N-acetyl-3-(1-carboxyvinyl)-D-glucosamine => UDP-N-acetylmuramate. UDP-N-acetylmuramate + NAD+ <=> UDP-N-acetyl-3-(1-carboxyvinyl)-D-glucosamine + NADH + H+ (R03191, EC 1.3.1.98). Catalysed by UDP-N-acetylmuramate dehydrogenase: CMT41_16845. Alternatively: UDP-N-acetylmuramate + NADP+ <=> UDP-N-acetyl-3-(1-carboxyvinyl)-D-glucosamine + NADPH + H+ (R03192, EC 1.3.1.98). Catalysed by UDP-N-acetylmuramate dehydrogenase: CMT41_16845.

UDP-Glc biosynthesis, Glc => UDP-Glc (module M00549, complete in this genome):
1. alpha-D-Glucose => alpha-D-Glucose 6-phosphate. ATP + alpha-D-Glucose <=> ADP + alpha-D-Glucose 6-phosphate (R01786, EC 2.7.1.2). Catalysed by glucokinase: CMT41_03640, CMT41_12930.
2. alpha-D-Glucose 6-phosphate <=> D-Glucose 1-phosphate. D-Glucose 1-phosphate <=> alpha-D-Glucose 6-phosphate (R00959, EC 5.4.2.2). Catalysed by phosphoglucomutase: CMT41_06080.
3. D-Glucose 1-phosphate <=> UDP-glucose. UTP + D-Glucose 1-phosphate <=> Diphosphate + UDP-glucose (R00289, EC 2.7.7.9). Catalysed by UTP--glucose-1-phosphate uridylyltransferase: CMT41_02280, CMT41_10595.

GDP-Man biosynthesis, Fru-6P => GDP-Man (module M01000, complete in this genome):
1. D-Fructose 6-phosphate <=> D-Mannose 6-phosphate. D-Mannose 6-phosphate <=> D-Fructose 6-phosphate (R00772, EC 5.3.1.8). Catalysed by mannose-1-phosphate guanylyltransferase / mannose-6-phosphate isomerase: cpsB (CMT41_18075).
2. D-Mannose 6-phosphate <=> D-Mannose 1-phosphate (R01818, EC 5.4.2.8). Catalysed by phosphomannomutase: CMT41_01375.
3. D-Mannose 1-phosphate <=> GDP-mannose. GTP + D-Mannose 1-phosphate <=> Diphosphate + GDP-mannose (R00885, EC 2.7.7.13). Catalysed by mannose-1-phosphate guanylyltransferase / mannose-6-phosphate isomerase: cpsB.

UDP-Gal biosynthesis, Gal => UDP-Gal (module M00554, complete in this genome):
1. alpha-D-Galactose => alpha-D-Galactose 1-phosphate. ATP + alpha-D-Galactose <=> ADP + alpha-D-Galactose 1-phosphate (R01092, EC 2.7.1.6). Catalysed by galactokinase: CMT41_09460.
2. alpha-D-Galactose 1-phosphate <=> UDP-alpha-D-galactose. UDP-glucose + alpha-D-Galactose 1-phosphate <=> D-Glucose 1-phosphate + UDP-alpha-D-galactose (R00955, EC 2.7.7.12). Catalysed by UDPglucose--hexose-1-phosphate uridylyltransferase: CMT41_09465.

UDP-GlcA/GalA biosynthesis, UDP-Glc => UDP-GlcA => UDP-GalA (module M00999, complete in this genome):
1. UDP-glucose => UDP-glucuronate. UDP-glucose + H2O + 2 NAD+ <=> UDP-glucuronate + 2 NADH + 2 H+ (R00286, EC 1.1.1.22). Catalysed by UDPglucose 6-dehydrogenase: CMT41_02270.
2. UDP-glucuronate <=> UDP-D-galacturonate (R01385, EC 5.1.3.6). Catalysed by UDP-glucuronate 4-epimerase: CMT41_02275.

Further reactions:
1,6-Anhydro-N-acetyl-beta-muramate => N-Acetylmuramic acid 6-phosphate. ATP + 1,6-Anhydro-N-acetyl-beta-muramate + H2O <=> ADP + N-Acetylmuramic acid 6-phosphate (R12755, EC 2.7.1.170). Catalysed by anhydro-N-acetylmuramic acid kinase: CMT41_16770.
UDP-glucose <=> UDP-alpha-D-galactose (R00291, EC 5.1.3.2). Catalysed by UDP-glucose 4-epimerase: CMT41_09450, CMT41_10415.
D-Glucosamine 6-phosphate => D-Fructose 6-phosphate. D-Glucosamine 6-phosphate + H2O <=> D-Fructose 6-phosphate + Ammonia (R00765, EC 3.5.99.6). Catalysed by glucosamine-6-phosphate deaminase: CMT41_03840.
UDP-N-acetyl-alpha-D-glucosamine <=> UDP-N-acetyl-D-galactosamine (R00418, EC 5.1.3.7). Catalysed by UDP-N-acetylglucosamine/UDP-N-acetyl-alpha-D-glucosaminouronate 4-epimerase: CMT41_12575.
UDP-N-acetyl-alpha-D-glucosamine <=> UDP-N-acetyl-D-mannosamine (R00420, EC 5.1.3.14). Catalysed by UDP-N-acetylglucosamine 2-epimerase (non-hydrolysing): CMT41_10700, CMT41_14460.
Chitin => N-Acetyl-D-glucosamine. Chitin + H2O <=> N-Acetyl-D-glucosamine + Chitin (R01206, EC 3.2.1.14). Catalysed by chitinase: CMT41_00705.
N-Acetyl-D-glucosamine 6-phosphate => D-Glucosamine 6-phosphate. N-Acetyl-D-glucosamine 6-phosphate + H2O <=> D-Glucosamine 6-phosphate + Acetate (R02059, EC 3.5.1.25). Catalysed by N-acetylglucosamine-6-phosphate deacetylase: CMT41_03920.
D-Glucosamine => D-Glucosamine 6-phosphate. ATP + D-Glucosamine <=> ADP + D-Glucosamine 6-phosphate (R01961, EC 2.7.1.8). Catalysed by glucosamine kinase: CMT41_03915.
Chitin => Chitobiose. Chitin + H2O <=> Chitobiose + Chitin (R02334, EC 3.2.1.14). Catalysed by chitinase: CMT41_00705.
Chitobiose => N-Acetyl-D-glucosamine. Chitobiose + H2O <=> 2 N-Acetyl-D-glucosamine (R00022, EC 3.2.1.52). Catalysed by beta-N-acetylhexosaminidase: CMT41_16200; hexosaminidase: CMT41_03910, CMT41_16180.
N-Acetylmuramic acid 6-phosphate <=> N-Acetyl-D-glucosamine 6-phosphate. (R)-Lactate + N-Acetyl-D-glucosamine 6-phosphate <=> N-Acetylmuramic acid 6-phosphate + H2O (R08555, EC 4.2.1.126). Catalysed by N-acetylmuramic acid 6-phosphate etherase: murQ (CMT41_07895).
alpha-D-Glucose 6-phosphate <=> beta-D-Fructose 6-phosphate (R02740, EC 5.3.1.9). Catalysed by glucose-6-phosphate isomerase: CMT41_02285, pgi (CMT41_03895).
alpha-D-Glucose 6-phosphate <=> D-Fructose 6-phosphate (R13199, EC 5.3.1.9). Catalysed by glucose-6-phosphate isomerase: CMT41_02285, pgi.
D-Glucose 1-phosphate => dTDP-glucose. dTTP + D-Glucose 1-phosphate <=> Diphosphate + dTDP-glucose (R02328, EC 2.7.7.24). Catalysed by glucose-1-phosphate thymidylyltransferase: CMT41_10685.

Modules complete in this genome:
UDP-Glc biosynthesis, Glc => UDP-Glc (M00549)
UDP-Gal biosynthesis, Gal => UDP-Gal (M00554)
UDP-GlcNAc biosynthesis, prokaryotes, Fru-6P => UDP-GlcNAc (M00909)
UDP-MurNAc biosynthesis, Fru-6P => UDP-MurNAc (M00995)
UDP-GlcA/GalA biosynthesis, UDP-Glc => UDP-GlcA => UDP-GalA (M00999)
GDP-Man biosynthesis, Fru-6P => GDP-Man (M01000)
